One subsystem of Path2Models BMID000000140513, a genome-scale metabolic model of Sus scrofa: 10 reactions and 27 genes.
The model assigns no subsystems; reactions are grouped by the KEGG pathway of their KEGG reaction, so a group may be only a fragment of its pathway. Arrows are two-way because the pipeline did not curate directions.

1. UDP-N-acetyl-D-glucosamine:O-oligosaccharide-glycoprotein (N-acetyl-D-glucosamine to N-acetyl-D-galactosamine of N-acetyl-beta-D-glucosaminyl-1,3-N-acetyl-D-galactosaminyl-R) beta-1,6-N-acetyl-D-glucosaminyltransferase, EC 2.4.1.148
   H(+) + UDP + N-Acetyl-beta-D-glucosaminyl-1,6-(N-acetyl-beta-D-glucosaminyl-1,3)-N-acetyl-D-galactosaminyl-R <=> UDP-N-acetyl-alpha-D-glucosamine(2-) + N-Acetyl-beta-D-glucosaminyl-1,3-N-acetyl-D-galactosaminyl-R  (intracellular)
   Genes: GCNT3

2. MNXR59960_i, EC 2.4.1.147
   UDP + N-Acetyl-beta-D-glucosaminyl-1,3-N-acetyl-D-galactosaminyl-R <=> UDP-N-acetyl-alpha-D-glucosamine(2-) + MNXM5996  (intracellular)
   Genes: B3GNT6

3. MNXR59961_i, EC 2.4.1.102, 2.4.1.148
   UDP + MNXM9263 <=> UDP-N-acetyl-alpha-D-glucosamine(2-) + MNXM5996  (intracellular)
   Genes: GCNT1

4. MNXR16361_i, EC 2.4.99.3
   CMP-N-acetyl-beta-neuraminate + MNXM5996 <=> MNXM13343 + CMP  (intracellular)
   Genes: ST6GALNAC1

5. MNXR59958_i, EC 2.4.1.41
   UDP + MNXM5996 <=> UDP-N-acetyl-alpha-D-galactosamine + Protein serine  (intracellular)
   Genes: GALNT2 or GALNT9 or GALNT15 or GALNT7 or GALNT10 or GALNT12 or GALNT16 or GALNT17 or GALNT11 or GALNT3 or GALNTL5 or GALNT18 or GALNT8 or GALNT4 or GALNT5 or GALNT14 or GALNT1 or GALNT4

6. MNXR59959_i, EC 2.4.1.122
   UDP + Peptide beta-D-galactosyl-(1->3)-N-acetyl-alpha-D-galactosaminyl-L-serine <=> MNXM5996 + UDP-alpha-D-galactose  (intracellular)
   Genes: C1GALT1C1 or C1GALT1

7. MNXR60463_i, EC 2.4.1.-
   UDP-alpha-D-galactose + MNXM9263 <=> MNXM13371 + UDP  (intracellular)
   Genes: B4GALT5

8. MNXR59962_i, EC 2.4.1.102
   UDP + beta-D-Galactosyl-1,3-(N-acetyl-beta-D-glucosaminyl-1,6)-N-acetyl-D-galactosaminyl-R <=> UDP-N-acetyl-alpha-D-glucosamine(2-) + Peptide beta-D-galactosyl-(1->3)-N-acetyl-alpha-D-galactosaminyl-L-serine  (intracellular)
   Genes: GCNT1 or GCNT4 or GCNT3

9. MNXR36234_i, EC 2.4.99.4
   CMP-N-acetyl-beta-neuraminate + Peptide beta-D-galactosyl-(1->3)-N-acetyl-alpha-D-galactosaminyl-L-serine <=> CMP + α-N-acetylneuraminyl-2,3-β-D-galactosyl-1,3-N-acetyl-α-D-galactosaminyl-R  (intracellular)
   Genes: ST3GAL2 or ST3GAL1

10. MNXR36235_i, EC 2.4.99.3
   CMP-N-acetyl-beta-neuraminate + α-N-acetylneuraminyl-2,3-β-D-galactosyl-1,3-N-acetyl-α-D-galactosaminyl-R <=> MNXM13329 + CMP  (intracellular)
   Genes: ST6GALNAC1

Genes: GCNT3, GCNT1, B4GALT5, ST6GALNAC1, ST3GAL2, ST3GAL1, B3GNT6, GALNT2, GALNT9, GALNT15, GALNT7, GALNT10, GALNT12, GALNT16, GALNT17, GALNT11, GALNT3, GALNTL5, GALNT18, GALNT8, GALNT4, GALNT5, GALNT14, GALNT1, C1GALT1C1, C1GALT1, GCNT4

Subsystem: Mucin type O-Glycan biosynthesis